Path2Models BMID000000141452: Butanoate metabolism
Organism: Desulfovibrio salexigens (strain ATCC 14822 / DSM 2638 / NCIB 8403 / VKM B-1763)
12 reactions and 38 genes.
The model assigns no subsystems; reactions are grouped by the KEGG pathway of their KEGG reaction, so a group may be only a fragment of its pathway. Arrows are two-way because the pipeline did not curate directions.

1. Succinate-semialdehyde:NAD+ oxidoreductase (MNXR4909_i), EC 1.2.1.16, 1.2.1.24
   2 H(+) + NADH(2-) + succinate(2-) <=> 4-oxobutanoate + H2O + NAD(+)  (intracellular)
   Genes: Desal_3821

2. Succinate-semialdehyde:NADP+ oxidoreductase (MNXR4910_i), EC 1.2.1.16, 1.2.1.79
   2 H(+) + succinate(2-) + NADPH <=> 4-oxobutanoate + H2O + NADP(+)  (intracellular)
   Genes: Desal_3821

3. L-glutamate 1-carboxy-lyase (4-aminobutanoate-forming) (MNXR31600_i), EC 4.1.1.15, 4.1.1.19
   H(+) + L-glutamate <=> CO(2) + 4-aminobutanoate  (intracellular)
   Genes: Desal_3551 or MetaCyc_GHES_3656_MONOMER

4. pyruvate:pyruvate acetaldehydetransferase (decarboxylating) (MNXR392_i), EC 2.2.1.6, 4.1.3.18
   H(+) + 2 pyruvate <=> CO(2) + 2-acetyllactate  (intracellular)
   Genes: Desal_1479 or Desal_1769 or Desal_1770 or Desal_2397 or Desal_2398 or MetaCyc_GHES_1504_MONOMER or MetaCyc_GHES_1796_MONOMER or MetaCyc_GHES_2446_MONOMER or MetaCyc_GHES_2447_MONOMER or MetaCyc_GHES_1795_MONOMER

5. 2-Acetolactate carboxy-lyase (MNXR391_i), EC 4.1.1.5
   H(+) + 2-acetyllactate <=> CO(2) + (R)-acetoin  (intracellular)
   Genes: Desal_3418 or MetaCyc_GHES_3522_MONOMER

6. pyruvate:ferredoxin 2-oxidoreductase (CoA-acetylating) (MNXR56605_i), EC 1.2.7.-, 1.2.7.1
   H(+) + CO(2) + reduced ferredoxin + acetyl-CoA(4-) <=> CoA + oxidized ferredoxin + pyruvate  (intracellular)
   Genes: Desal_0468 or Desal_2091 or Desal_2997 or Desal_3027 or Desal_3528 or Desal_0729 or MetaCyc_GHES_739_MONOMER or MetaCyc_GHES_1554_MONOMER or MetaCyc_GHES_1557_MONOMER or MetaCyc_GHES_3931_MONOMER

7. Acetyl-CoA:formate C-acetyltransferase (MNXR4175_i), EC 1.97.1.4, 2.3.1.54
   CoA + pyruvate <=> acetyl-CoA(4-) + formate  (intracellular)
   Genes: Desal_0468 or Desal_2091 or Desal_3528 or Desal_2997 or Desal_3027 or MetaCyc_GHES_476_MONOMER or MetaCyc_GHES_2127_MONOMER or MetaCyc_GHES_3633_MONOMER

8. ATP:butanoate 1-phosphotransferase (MNXR6040_i), EC 2.7.2.7
   ATP + butyrate <=> butanoyl phosphate(2-) + ADP  (intracellular)
   Genes: Desal_0133 or MetaCyc_GHES_140_MONOMER

9. butanoyl-CoA:phosphate butanoyltransferase (MNXR5821_i), EC 2.3.1.19
   CoA + butanoyl phosphate(2-) <=> butanoyl-CoA + phosphate  (intracellular)
   Genes: Desal_1478 or MetaCyc_GHES_1503_MONOMER

10. Succinate:ubiquinone oxidoreductase (MNXR35686_i), EC 1.3.5.1
   succinate(2-) + Ubiquinone <=> Ubiquinol + fumarate(2-)  (intracellular)
   Genes: Desal_0720 or Desal_0721 or Desal_0722 or Desal_1468

11. R03937 (MNXR59568_i), EC 4.2.1.-
   4 H(+) + H2O + trans-glutaconyl-CoA <=> 3 H(+) + 2-Hydroxyglutaryl-CoA  (intracellular)
   Genes: MetaCyc_GHES_720_MONOMER or MetaCyc_GHES_2733_MONOMER

12. (S)-3-Hydroxybutanoyl-CoA hydro-lyase (MNXR1863_i), EC 4.2.1.-, 4.2.1.116, 4.2.1.17, 4.2.1.55
   H2O + crotonoyl-CoA(4-) <=> (S)-3-hydroxybutanoyl-CoA(4-)  (intracellular)

Genes: Desal_3821, Desal_3551, MetaCyc_GHES_3656_MONOMER, Desal_1479, Desal_1769, Desal_1770, Desal_2397, Desal_2398, MetaCyc_GHES_1504_MONOMER, MetaCyc_GHES_1796_MONOMER, MetaCyc_GHES_2446_MONOMER, MetaCyc_GHES_2447_MONOMER, MetaCyc_GHES_1795_MONOMER, Desal_0468, Desal_2091, Desal_3528, Desal_2997, Desal_3027, MetaCyc_GHES_476_MONOMER, MetaCyc_GHES_2127_MONOMER, MetaCyc_GHES_3633_MONOMER, Desal_1478, MetaCyc_GHES_1503_MONOMER, Desal_0133, MetaCyc_GHES_140_MONOMER, Desal_3418, MetaCyc_GHES_3522_MONOMER, Desal_0729, MetaCyc_GHES_739_MONOMER, MetaCyc_GHES_1554_MONOMER, MetaCyc_GHES_1557_MONOMER, MetaCyc_GHES_3931_MONOMER, Desal_0720, Desal_0721, Desal_0722, Desal_1468, MetaCyc_GHES_720_MONOMER, MetaCyc_GHES_2733_MONOMER